Glutamate metabolism in Saccharomyces cerevisiae S288C
Subsystem of cerevisiaeMod1accoa (notblank/Sacaromises-B-and-C), a genome-scale metabolic model of Saccharomyces cerevisiae S288C. It holds 12 reactions and 15 genes.
The model file names no subsystems; reactions are grouped by the subsystem or pathway that their identifiers have in BiGG, VMH, KEGG or MetaCyc, so a group may be only a fragment of its pathway.

- Oxidized glutathione + H+ + Nicotinamide adenine dinucleotide phosphate - reduced → 2 Reduced glutathione + Nicotinamide adenine dinucleotide phosphate in the mitochondria. Glutathione oxidoreductase (EC 1.8.1.7), encoded by GLR1 [YPL091W] and GRX5 [YPL059W].
- 1-Pyrroline-5-carboxylate + 2 H2O + Nicotinamide adenine dinucleotide → L-Glutamate + H+ + Nicotinamide adenine dinucleotide - reduced in the mitochondria. 1 pyrroline 5 carboxylate dehydrogenase  mitochondrial (EC 1.2.1.88, 1.5.1.12), no gene assigned.
- ATP + L-Glutamate + TRNA (Glu) → AMP + L-Glutamyl-tRNA(Glu) + Diphosphate in the mitochondria. Glutamyl tRNA synthetase  mitochondrial (EC 6.1.1, 6.1.1.17, 6.1.1.24), encoded by MSE1 [YOL033W].
- N-Acetyl-D-glucosamine 1-phosphate + H+ + UTP ⇌ Diphosphate + UDP-N-acetyl-D-galactosamine in the cytosol. UDP N acetylglucosamine diphosphorylase (EC 2.7.7.23), encoded by QRI1 [YDL103C].
- UDP-N-acetyl-D-galactosamine → Chitin monomer + H+ + UDP in the cytosol. Chitin synthase, encoded by CHS1 [YNL192W] or CHS2 [YBR038W] or CHS3 [YBR023C].
- Chitin monomer + H2O → Acetate + Chitosan + H+ in the cytosol. Chitin deacetylase, encoded by CDA1 [YLR307W] or CDA2 [YLR308W].
- ATP + L-Glutamate + Ammonium → ADP + L-Glutamine + H+ + Phosphate in the cytosol. Glutamine synthetase (EC 6.3.1.2), encoded by GLN1 [YPR035W].
- L-Glutamine + H2O → L-Glutamate + Ammonium in the cytosol. Glutaminase (EC 1.4.1.13, 1.4.7.1, 3.5.1.2), no gene assigned.
- L-Glutamate + H+ → 4-Aminobutanoate + CO2 in the cytosol. Glutamate Decarboxylase (EC 4.1.1.15), encoded by GAD1 [YMR250W].
- L-Glutamate + H2O + Nicotinamide adenine dinucleotide → 2-Oxoglutarate + H+ + Nicotinamide adenine dinucleotide - reduced + Ammonium in the cytosol. Glutamate dehydrogenase  NAD (EC 1.4.1.2, 1.4.1.3, 1.4.1.4), encoded by GDH2 [YDL215C].
- 2-Oxoglutarate + H+ + Nicotinamide adenine dinucleotide phosphate - reduced + Ammonium → L-Glutamate + H2O + Nicotinamide adenine dinucleotide phosphate in the cytosol. Glutamate dehydrogenase (NADP) (EC 1.4.1.13, 1.4.1.3, 1.4.1.4), encoded by GDH1 [YOR375C] or GDH3 [YAL062W].
- 2-Oxoglutarate + L-Glutamine + H+ + Nicotinamide adenine dinucleotide - reduced → 2 L-Glutamate + Nicotinamide adenine dinucleotide in the cytosol. Glutamate synthase  NADH2 (EC 1.4.1.14), encoded by GLT1 [YDL171C].